Model Exported from COBRA Toolbox (duartetorreserick/Genome-scale_metabolic_reconstruction): ascorbate glutathione cycle
Organism: an organism or community that the file does not name
3 reactions and 7 genes.
The model file names no subsystems; reactions are grouped by the subsystem or pathway that their identifiers have in BiGG, VMH, KEGG or MetaCyc, so a group may be only a fragment of its pathway.

1. L-ascorbate peroxidase (RXN-3521)
   2 H+ + hydrogen peroxide + 2 L-ascorbate → 2 H2O + 2 monodehydroascorbate radical  (cytosol)
   Genes: G_PHVUL.009G093000 [PHVUL.009G093000] or G_PHVUL.009G126500 [PHVUL.009G126500] or G_PHVUL.011G071300 [PHVUL.011G071300] or G_PHVUL.011G035000 [PHVUL.011G035000] or G_PHVUL.008G176700 [PHVUL.008G176700] or G_PHVUL.002G107000 [PHVUL.002G107000] or G_PHVUL.002G104700 [PHVUL.002G104700]

2. rxn02280 (RXN-3523)
   2 monodehydroascorbate radical → H+ + L-dehydro-ascorbate + L-ascorbate  (cytosol)

3. RXN-3522, EC 1.6.5.-
   NADPH + 2 monodehydroascorbate radical → H+ + NADP+ + 2 L-ascorbate  (cytosol)

Genes: G_PHVUL.009G093000, G_PHVUL.009G126500, G_PHVUL.011G071300, G_PHVUL.011G035000, G_PHVUL.008G176700, G_PHVUL.002G107000, G_PHVUL.002G104700